OptFlux repository model iJP815: Reactions with no subsystem (part 4 of 4)
Organism: an organism that the file does not name
803 reactions and 658 genes.

582. (3R)-beta-Leucine:NAD+ oxidoreductase(deaminating) (IR02216)
   NAD+ + H2O + (3R)-beta-Leucine → NADH + 3-Oxo-4-methylpentanoate + NH4+  (cytosol)
   Genes: PP4617

583. Isocitrate glyoxylate-lyase (IR00244)
   Isocitrate → Glyoxylate + Succinate  (cytosol)
   Genes: PP4116 or PP1024

584. Gallate:oxygen 3,4-oxidoreductase (decyclizing) (IR02047)
   Oxygen + Gallate → H2O + 2-Pyrone-4,6-dicarboxylate  (cytosol)
   Genes: PP4656 and PP4655

585. Gallate:oxygen 4,5-oxidoreductase (decyclizing) (IR02048)
   Oxygen + Gallate → 4-Carboxy-2-hydroxyhexa-2,4-dienedioate  (cytosol)
   Genes: PP2518

586. O-Phospho-4-hydroxy-L-threonine phospho-lyase (adding water) (IR02630)
   H2O + O-Phospho-4-hydroxy-L-threonine → 4-Hydroxy-L-threonine + Orthophosphate  (cytosol)
   Genes: PP0662 or PP1471

587. Estrone 3-sulfate sulfohydrolase (IR02232)
   Estrone 3-sulfate + H2O → Estrone + 2 H+ + Sulfate  (cytosol)
   Genes: PP3352

588. ATP:sulfate adenylyltransferase (IR00283)
   ATP + H+ + Sulfate → Pyrophosphate + Adenylylsulfate  (cytosol)
   Genes: PP1304 and PP1303

589. ATP:adenylylsulfate 3'-phosphotransferase (IR00265)
   ATP + Adenylylsulfate → H+ + ADP + 3'-Phosphoadenylyl sulfate  (cytosol)
   Genes: PP1304

590. Tetradecanoyl-CoA:(acceptor) 2,3-oxidoreductase (IR02236)
   Tetradecanoyl-CoA + FAD → trans-Tetradec-2-enoyl-CoA + FADH2  (cytosol)
   Genes: (PP2437 or PP2793) or PP1893

591. (S)-3-Hydroxytetradecanoyl-CoA hydro-lyase (RR04086)
   (S)-3-Hydroxytetradecanoyl-CoA ⇌ trans-Tetradec-2-enoyl-CoA + H2O  (cytosol)
   Genes: ((((((PP2136 or PP3283) or PP3491) or PP2217) or PP4066) or PP1412) or PP1845) or PP4030

592. Cytidine-5'-monophosphate phosphohydrolase (IR00267)
   H2O + CMP → Cytidine + Orthophosphate  (cytosol)
   Genes: (PP1414 or PP1620) or PP2531

593. ADPribose ribophosphohydrolase (IR00679)
   ADPribose + H2O → D-Ribose 5-phosphate + 2 H+ + AMP  (cytosol)
   Genes: PP4919

594. Imidazole acetaldehyde:NAD+ oxidoreductase (IR03994)
   NAD+ + H2O + Imidazole-4-acetaldehyde → NADH + H+ + Imidazole-4-acetate  (cytosol)
   Genes: (((((PP5278 or PP2589) or PP2680) or PP5258) or PP3463) or PP0545) or PP2694

595. D-Glutamine amidohydrolase (IR03724)
   D-Glutamine + H2O → D-Glutamate + NH4+  (cytosol)
   Genes: PP2453

596. Hydorogen-peroxide:hydrogen-peroxide oxidoreductase (IR01542)
   2 Oxygen + 2 3-Hydroxyanthranilate → Cinnavalininate + 2 H+ + 2 H2O2  (cytosol)
   Genes: ((PP2887 or PP0115) or PP0481) or PP3668

597. Indole-3-acetaldehyde:NAD+ oxidoreductase (IR01547)
   Indole-3-acetaldehyde + NAD+ + H2O → NADH + H+ + Indole-3-acetate  (cytosol)
   Genes: (((((PP5278 or PP2589) or PP2680) or PP5258) or PP3463) or PP0545) or PP2694

598. (R)-2,3-Dihydroxy-3-methylbutanoate hydro-lyase (IR02475)
   (R)-2,3-Dihydroxy-3-methylbutanoate → H2O + 3-Methyl-2-oxobutanoate  (cytosol)
   Genes: PP5128

599. 3-Methyl-2-oxobutanoate:NAD+ oxidoreductase(CoA-mehtylpropanoylating) (IR00764)
   CoA + NAD+ + 3-Methyl-2-oxobutanoate → CO2 + 2-Methylpropanoyl-CoA + NADH  (cytosol)
   Genes: ((PP4404 and PP4401) and PP4402) and PP4403

600. 2-Methylpropanoyl-CoA:(acceptor) 2,3-oxidoreductase (IR01534)
   2-Methylpropanoyl-CoA + FAD → FADH2 + 2-Methylprop-2-enoyl-CoA  (cytosol)
   Genes: PP2437 or PP2793

601. (S)-3-Hydroxyisobutyryl-CoA hydro-lyase (IR02357)
   H2O + 2-Methylprop-2-enoyl-CoA → (S)-3-Hydroxyisobutyryl-CoA  (cytosol)
   Genes: ((((((PP2136 or PP3283) or PP3491) or PP2217) or PP4066) or PP1412) or PP1845) or PP4030

602. (S)-3-Hydroxyisobutyryl-CoA hydrolase (IR04182)
   H2O + (S)-3-Hydroxyisobutyryl-CoA → CoA + (S)-3-Hydroxyisobutyrate  (cytosol)

603. 3-Hydroxy-2-methylpropanoate:NAD+ oxidoreductase (RR04183)
   NAD+ + (S)-3-Hydroxyisobutyrate ⇌ NADH + (S)-Methylmalonate semialdehyde + H+  (cytosol)
   Genes: ((((PP2136 or PP4666) or PP2047) or PP0302) or PP2214) or PP1143

604. (S)-Methylmalonate semialdehyde:NAD+ oxidoreductase (IR03961)
   NAD+ + (S)-Methylmalonate semialdehyde + H2O → NADH + H+ + Methylmalonate  (cytosol)
   Genes: (((((PP5278 or PP2589) or PP2680) or PP5258) or PP3463) or PP0545) or PP2694

605. (S)-Methylmalonate semialdehyde:NAD+ oxidoreductase(CoA-propanoylating) (IR00589)
   CoA + NAD+ + (S)-Methylmalonate semialdehyde → CO2 + NADH + H+ + Propanoyl-CoA  (cytosol)
   Genes: PP0597 or PP4667

606. L-Valine:NAD+ oxidoreductase(deaminating) (RR03658)
   NAD+ + L-Valine + H2O ⇌ NADH + H+ + 3-Methyl-2-oxobutanoate + NH4+  (cytosol)
   Genes: PP4617

607. 4-Hydroxyphenylacetate:CoA ligase (AMP-forming) (IR01556)
   CoA + 4-Hydroxyphenylacetate + ATP + 3 H+ → Pyrophosphate + 4-Hydroxyphenylacetyl-CoA + AMP  (cytosol)
   Genes: PP3279

608. 5-Hydroxy-L-tryptophan decarboxy-lyase (IR01558)
   5-Hydroxy-L-tryptophan → CO2 + 3-(2-Aminoethyl)-1H-indol-5-ol  (cytosol)
   Genes: PP2552

609. GTP 7,8-8,9-dihydrolase (IR03559)
   GTP + H2O + 4 H+ → Formamidopyrimidine nucleoside triphosphate  (cytosol)
   Genes: PP1823 or PP2512

610. Formamidopyrimidine nucleoside triphosphate 7,8-8,9-dihydrolase (IR04167)
   H2O + Formamidopyrimidine nucleoside triphosphate → H+ + 2,5-Diaminopyrimidine nucleoside triphosphate + Formate  (cytosol)
   Genes: PP1823 or PP2512

611. GTP 7,8-8,9-dihydrolase (IR04169)
   2,5-Diaminopyrimidine nucleoside triphosphate → 2,5-Diamino-6-(5'-triphosphoryl-3',4'-trihydroxy-2'-oxopentyl)-amino-4-oxopyrimidine  (cytosol)
   Genes: PP1823 or PP2512

612. 2-Amino-4-hydroxy-6-(erythro-1,2,3-trihydroxypropyl)dihydropteridine triphosphate 7,8-8,9-dihydrolase (R) (IR08428)
   2,5-Diamino-6-(5'-triphosphoryl-3',4'-trihydroxy-2'-oxopentyl)-amino-4-oxopyrimidine → 2-Amino-4-hydroxy-6-(erythro-1,2,3-trihydroxypropyl)dihydropteridine triphosphate + H2O + 3 H+  (cytosol)
   Genes: PP1823 or PP2512

613. 6-Hydroxyhexanoate:NADP+ oxidoreductase (IR02695)
   NADP+ + 6-Hydroxyhexanoate → Adipate semialdehyde + H+ + NADPH  (cytosol)
   Genes: PP2426

614. 3,4-Dihydroxyphenylethyleneglycol:NAD+ oxidoreductase (RR04152)
   3,4-Dihydroxyphenylethyleneglycol + NAD+ ⇌ 3,4-Dihydroxymandelaldehyde + NADH + H+  (cytosol)
   Genes: PP1616 or PP3839

615. (5-Glutamyl)-peptide:amino-acid 5-glutamyltransferase (IR03959)
   Leukotriene C4 + H2O → Glutamate + Leukotriene D4  (cytosol)
   Genes: PP4659 or PP3535

616. Lauroyl-CoA:(acceptor) 2,3-oxidoreductase (IR03952)
   FAD + Lauroyl-CoA → FADH2 + 2-trans-Dodecenoyl-CoA  (cytosol)
   Genes: (PP2437 or PP2793) or PP1893

617. (S)-3-Hydroxydodecanoyl-CoA hydro-lyase (RR02322)
   (S)-3-Hydroxydodecanoyl-CoA ⇌ H2O + 2-trans-Dodecenoyl-CoA  (cytosol)
   Genes: ((((((PP2136 or PP3283) or PP3491) or PP2217) or PP4066) or PP1412) or PP1845) or PP4030

618. succinate dehyrdogenase (RR04368)
   Ubiquinone-8 + FADH2 ⇌ Ubiquinol-8 + FAD  (cytosol)
   Genes: ((PP4190 and PP4191) and PP4192) and PP4193

619. ATP:sulfate adenylyltransferase (RR04161)
   Selenate + ATP + H+ ⇌ Pyrophosphate + Adenylylselenate  (cytosol)
   Genes: PP1304 and PP1303

620. Aldehyde:NAD+ oxidoreductase (IR03345)
   NAD+ + H2O + Perillyl aldehyde → NADH + H+ + Perillic acid  (cytosol)
   Genes: (((((PP5278 or PP2589) or PP2680) or PP5258) or PP3463) or PP0545) or PP2694

621. N-Succinyl-LL-2,6-diaminoheptanedioate amidohydrolase (IR01582)
   H2O + N-Succinyl-LL-2,6-diaminoheptanedioate → LL-2,6-Diaminoheptanedioate + Succinate  (cytosol)
   Genes: PP1525

622. LL-2,6-Diaminoheptanedioate 2-epimerase (RR01583)
   LL-2,6-Diaminoheptanedioate ⇌ meso-2,6-Diaminoheptanedioate  (cytosol)
   Genes: PP5228 or PP3790

623. meso-2,6-Diaminoheptanedioate carboxy-lyase (IR03570)
   meso-2,6-Diaminoheptanedioate + H+ → CO2 + L-Lysine  (cytosol)
   Genes: PP2077 or PP5227

624. L-Lysine:oxygen 2-oxidoreductase (decarboxylating) (IR03569)
   L-Lysine + Oxygen → CO2 + 5-Aminopentanamide + H2O + H+  (cytosol)
   Genes: PP0383

625. 5-Aminopentanamide amidohydrolase (IR01265)
   5-Aminopentanamide + H2O + H+ → 5-Aminopentanoate + NH4+  (cytosol)
   Genes: PP0382

626. L-Lysine racemase (RR00228)
   L-Lysine ⇌ D-Lysine  (cytosol)

627. Mg-protoporphyrin IX magnesium-lyase (IR03964)
   Protoporphyrin + ATP + H2O + Magnesium → Magnesium protoporphyrin + H+ + ADP + Orthophosphate  (cytosol)
   Genes: PP3505 and PP3506

628. ATP:GTP 3'-pyrophosphotransferase (IR03560)
   GTP + ATP → Guanosine 3'-diphosphate 5'-triphosphate + H+ + AMP  (cytosol)
   Genes: PP1656

629. Guanosine 3'-diphosphate 5'-triphosphate 5'-phosphohydrolase (RR01974)
   Guanosine 3'-diphosphate 5'-triphosphate + H2O ⇌ H+ + Orthophosphate + Guanosine 3',5'-bis(diphosphate)  (cytosol)
   Genes: PP5216

630. Guanosine-3',5'-bis(diphosphate) 3'-pyrophosphohydrolase (RR00173)
   H2O + Guanosine 3',5'-bis(diphosphate) ⇌ Pyrophosphate + GDP  (cytosol)
   Genes: PP5302

631. GTP pyrophosphate-lyase (cyclizing) (IR03564)
   GTP + H+ → 3',5'-Cyclic GMP + Pyrophosphate  (cytosol)
   Genes: PP5222

632. (S)-3-Hydroxyhexadecanoyl-CoA hydro-lyase (RR04085)
   (S)-3-Hydroxyhexadecanoyl-CoA ⇌ trans-Hexadec-2-enoyl-CoA + H2O  (cytosol)
   Genes: ((((((PP2136 or PP3283) or PP3491) or PP2217) or PP4066) or PP1412) or PP1845) or PP4030

633. cis-2-Methyl-5-isopropylhexa-2,5-dienoyl-CoA hydro-lyase (IR03386)
   H2O + cis-2-Methyl-5-isopropylhexa-2,5-dienoyl-CoA → 3-Hydroxy-2,6-dimethyl-5-methylene-heptanoyl-CoA  (cytosol)
   Genes: ((((((PP2136 or PP3283) or PP3491) or PP2217) or PP4066) or PP1412) or PP1845) or PP4030

634. trans-2-Methyl-5-isopropylhexa-2,5-dienoyl-CoA hydro-lyase (IR03387)
   H2O + trans-2-Methyl-5-isopropylhexa-2,5-dienoyl-CoA → 3-Hydroxy-2,6-dimethyl-5-methylene-heptanoyl-CoA  (cytosol)
   Genes: ((((((PP2136 or PP3283) or PP3491) or PP2217) or PP4066) or PP1412) or PP1845) or PP4030

635. Butanoyl-CoA:oxygen 2-oxidoreductase (IR00737)
   FAD + Butanoyl-CoA → Crotonoyl-CoA + FADH2  (cytosol)
   Genes: (PP2437 or PP2793) or PP4948

636. Isocitrate:NADP+ oxidoreductase (decarboxylating) (RR01070)
   Isocitrate + 2 H+ + NADP+ ⇌ Oxalosuccinate + NADPH  (cytosol)
   Genes: PP4012 and PP4011

637. 1D-myo-Inositol 3-phosphate phosphahydrolase (IR00748)
   1D-myo-Inositol 3-phosphate + H2O → myo-Inositol + 2 H+ + Orthophosphate  (cytosol)
   Genes: PP0838

638. myo-Inositol 1-phosphate phosphahydrolase (IR00746)
   1L-myo-Inositol 1-phosphate + H2O → myo-Inositol + Orthophosphate  (cytosol)
   Genes: PP0838

639. myo-Inositol 4-phosphate phosphahydrolase (IR00747)
   H2O + myo-Inositol 4-phosphate → myo-Inositol + 2 H+ + Orthophosphate  (cytosol)
   Genes: PP0838

640. adenylate kinase (RR08879)
   ATP + AMP ⇌ 2 ADP  (cytosol)
   Genes: PP1506

641. S-(2-Hydroxyacyl)glutathione hydrolase (IR00961)
   H2O + (R)-S-Lactoylglutathione → H+ + Glutathione + (R)-Lactate  (cytosol)
   Genes: PP4144

642. ATP:D-Gluconate 6-phosphotransferase (IR00962)
   D-Gluconic acid + ATP → H+ + 6-Phospho-D-gluconate + ADP  (cytosol)
   Genes: PP3416

643. 6-Phospho-D-gluconate:NADP+ 2-oxidoreductase (decarboxylating) (IR03690)
   6-Phospho-D-gluconate + NADP+ → CO2 + D-Ribulose 5-phosphate + NADPH  (cytosol)
   Genes: PP4043

644. 6-Phospho-D-gluconate hydro-lyase (IR01115)
   6-Phospho-D-gluconate → H2O + 2-Dehydro-3-deoxy-6-phospho-D-gluconate  (cytosol)
   Genes: PP1010

645. N-Methylimidazolidine-2,4-dione amidohydrolase (ATP-hydrolysing) (IR01809)
   N-Methylhydantoin + ATP + 2 H2O → H+ + N-Carbamoylsarcosine + ADP + Orthophosphate  (cytosol)
   Genes: PP3514 and PP3515

646. D-Gluconate:(acceptor) 2-oxidoreductase (IR00966)
   D-Gluconic acid + FAD → 2-Dehydro-D-gluconate + FADH2  (cytosol)
   Genes: (PP3382 and PP3384) and PP3383

647. 2-keto-gluconokinase (IR09308)
   ATP + 2-Dehydro-D-gluconate → 6-Phospho-2-dehydro-D-gluconate + H+ + ADP  (cytosol)
   Genes: PP3378

648. 2-Keto-gluconate-6-phosphate hydrogenase (IR09309)
   6-Phospho-2-dehydro-D-gluconate + H+ + NADPH → 6-Phospho-D-gluconate + NADP+  (cytosol)
   Genes: PP3376 or PP1261

649. GTP cyclohydrolase II (25drapp) (IR04295)
   GTP + 3 H2O → Pyrophosphate + 2 H+ + Formate + 2,5-Diamino-6-hydroxy-4-(5'-phosphoribosylamino)-pyrimidine  (cytosol)
   Genes: (PP3813 or PP0522) or PP0516

650. DHPPDA2 (IR04297)
   H2O + H+ + 2,5-Diamino-6-hydroxy-4-(5'-phosphoribosylamino)-pyrimidine → NH4+ + 5-Amino-6-(5'-phosphoribosylamino)uracil  (cytosol)
   Genes: PP0514

651. 5-Amino-6-(5-phosphoribitylamino)uracil:NADP+ 1'-oxidoreductase (R) (IR06374)
   H+ + NADPH + 5-Amino-6-(5'-phosphoribosylamino)uracil → 5-Amino-6-(5'-phosphoribitylamino)uracil + NADP+  (cytosol)
   Genes: PP0514

652. PMDPHT (IR08944)
   5-Amino-6-(5'-phosphoribitylamino)uracil + H2O → 4-(1-D-Ribitylamino)-5-amino-2,6-dihydroxypyrimidine + Orthophosphate  (cytosol)
   Genes: PP4565

653. D-galactarate hydro-lyase (RR03004)
   D-Galactarate ⇌ 5-Dehydro-4-deoxy-D-glucarate + H2O  (cytosol)
   Genes: PP3601

654. 5-Dehydro-4-deoxy-D-glucarate hydro-lyase (decarboxylating) (RR01269)
   5-Dehydro-4-deoxy-D-glucarate + 2 H+ ⇌ CO2 + H2O + 2,5-Dioxopentanoate  (cytosol)
   Genes: PP3599

655. D-Glucarate hydro-lyase (RR01594)
   D-Glucarate ⇌ 5-Dehydro-4-deoxy-D-glucarate + H2O  (cytosol)
   Genes: PP4757

656. Carbonic acid hydro-lyase (R) (IR04473)
   CO2 + H2O → Carbonic acid  (cytosol)
   Genes: PP0100

657. ATP:L-homoserine O-phosphotransferase (IR00986)
   L-Homoserine + ATP → H+ + ADP + O-Phospho-L-homoserine  (cytosol)
   Genes: PP0121

658. O-Phospho-L-homoserine phospho-lyase (adding water) (IR00890)
   H2O + O-Phospho-L-homoserine → L-Threonine + Orthophosphate  (cytosol)
   Genes: PP0662 or PP1471

659. L-threonine ammonia-lyase (IR00642)
   L-Threonine → NH4+ + 2-Oxobutanoate  (cytosol)
   Genes: ((PP3191 or PP4430) or PP5149) or PP3446

660. (S)-Hydroxydecanoyl-CoA hydro-lyase (RR04090)
   (S)-Hydroxydecanoyl-CoA ⇌ H2O + trans-Dec-2-enoyl-CoA  (cytosol)
   Genes: ((((((PP2136 or PP3283) or PP3491) or PP2217) or PP4066) or PP1412) or PP1845) or PP4030

661. 2'-Deoxyguanosine 5'-monophosphate phosphohydrolase (IR03809)
   dGMP + H2O → Deoxyguanosine + Orthophosphate  (cytosol)
   Genes: (PP1414 or PP1620) or PP2531

662. (S)-Hydroxyoctanoyl-CoA hydro-lyase (RR04092)
   (S)-Hydroxyoctanoyl-CoA ⇌ H2O + trans-Oct-2-enoyl-CoA  (cytosol)
   Genes: ((((((PP2136 or PP3283) or PP3491) or PP2217) or PP4066) or PP1412) or PP1845) or PP4030

663. Hexanoyl-CoA:NAD+ trans-2-oxidoreductase (RR04096)
   NAD+ + Hexanoyl-CoA ⇌ NADH + trans-Hex-2-enoyl-CoA + H+  (cytosol)
   Genes: PP4948

664. (S)-Hydroxyhexanoyl-CoA hydro-lyase (RR04095)
   (S)-Hydroxyhexanoyl-CoA ⇌ H2O + trans-Hex-2-enoyl-CoA  (cytosol)
   Genes: ((((((PP2136 or PP3283) or PP3491) or PP2217) or PP4066) or PP1412) or PP1845) or PP4030

665. Gluconolactonase (IR09305)
   H2O + 1,5-Gluconolactone → D-Gluconic acid + H+  (extra_organism)

666. Pyridoxine:oxygen oxidoreductase (deaminating) (RR00942)
   Pyridoxine + Oxygen ⇌ Pyridoxal + H2O2  (cytosol)
   Genes: PP1129

667. Pyridoxamine:oxygen oxidoreductase (deaminating) (RR00941)
   H2O + Oxygen + Pyridoxamine ⇌ Pyridoxal + NH4+ + H2O2  (cytosol)
   Genes: PP1129

668. ATP:pyridoxal 5'-phosphotransferase (IR03497)
   Pyridoxal + ATP → H+ + ADP + Pyridoxal phosphate  (cytosol)
   Genes: PP5357

669. Pyridoxine 5-phosphate:oxygen oxidoreductase (deaminating) (RR00142)
   Pyridoxine phosphate + Oxygen ⇌ Pyridoxal phosphate + H2O2  (cytosol)
   Genes: PP1129

670. D-Glucitol:NAD+ 2-oxidoreductase (RR00540)
   NAD+ + D-Sorbitol ⇌ NADH + H+ + D-Fructose  (cytosol)
   Genes: PP0552

671. (3S)-3-Hydroxyacyl-CoA:NAD+ oxidoreductase (IR02979)
   (Hydroxymethylphenyl)succinyl-CoA + NAD+ → Benzoylsuccinyl-CoA + NADH + H+  (cytosol)
   Genes: ((PP2136 or PP2047) or PP0302) or PP2214

672. Dihydrolipoamide:NAD+ oxidoreductase (RR00931)
   Dihydrolipoamide + NAD+ ⇌ Lipoamide + NADH + H+  (cytosol)
   Genes: (PP4187 or PP5366) or PP4404

673. 3-Methyl-2-oxopentanoate:lipoamide oxidoreductase(decarboxylatingand acceptor-2-methylpropanoylating) (IR02358)
   Lipoamide + 3-Methyl-2-oxopentanoate → CO2 + S-(2-Methylbutanoyl)-dihydrolipoamide  (cytosol)
   Genes: ((PP4404 and PP4401) and PP4402) and PP4403

674. Quinate:NAD+ 5-oxidoreductase (IR01049)
   Quinate + NAD+ → NADH + H+ + 3-Dehydroquinate  (cytosol)

675. (S)-Dihydroorotate:oxygen oxidoreductase (IR01046)
   Oxygen + (S)-Dihydroorotate → Orotate + H2O2  (cytosol)
   Genes: PP2095

676. atp consumption proxy (IR08984)
   ATP + H2O → H+ + ADP + Orthophosphate  (cytosol)

677. ATP:pyridoxal 5'-phosphotransferase (IR01079)
   Pyridoxine + ATP → Pyridoxine phosphate + H+ + ADP  (cytosol)
   Genes: PP5357

678. NADH:nitrate oxidoreductase (R) (IR04855)
   NADH + H+ + Nitrate → NAD+ + H2O + Nitrite  (cytosol)
   Genes: PP1703

679. NTRIR2x (IR04366)
   3 NADH + 5 H+ + Nitrite → 3 NAD+ + 2 H2O + NH4+  (cytosol)
   Genes: PP1706 and PP1705

680. 2-Chloroethanol + PQQ >=< Chloroacetaldehyde + PQQH2 (IR02744)
   2-Chloroethanol + PQQ → Chloroacetaldehyde + PQQH2  (cytosol)
   Genes: PP2674

681. Chloroacetaldehyde:NAD+ oxidoreductase (IR02745)
   Chloroacetaldehyde + NAD+ + H2O → Chloroacetic acid + NADH + H+  (cytosol)
   Genes: (((((PP5278 or PP2589) or PP2680) or PP5258) or PP3463) or PP0545) or PP2694

682. L-Homoserine:NAD+ oxidoreductase (RR00987)
   L-Homoserine + NAD+ ⇌ NADH + H+ + L-Aspartate 4-semialdehyde  (cytosol)
   Genes: PP1470 or PP0664

683. acetylornithine deacetylation (IR08876)
   H2O + N2-Acetyl-L-ornithine → L-Ornithine + Acetate  (cytosol)
   Genes: PP5186 or PP3571

684. Nicotinamide ribonucleotide phosphohydrolase (IR01287)
   H2O + Nicotinamide D-ribonucleotide → N-Ribosylnicotinamide + Orthophosphate  (cytosol)
   Genes: (PP1414 or PP1620) or PP2531

685. N-Ribosylnicotinamide ribohydrolase (IR00806)
   N-Ribosylnicotinamide + H2O → H+ + Nicotinamide + D-Ribose  (cytosol)
   Genes: PP2460

686. Vanillate:oxygen oxidoreductase (demethylating) (IR02733)
   NADH + Vanillate + Oxygen → NAD+ + H2O + Formaldehyde + 3,4-Dihydroxybenzoate  (cytosol)
   Genes: PP3736 and PP3737

687. ATP:nucleoside-diphosphate phosphatransferase (RR00170)
   ATP + GDP ⇌ GTP + ADP  (cytosol)
   Genes: PP0849

688. 2'-Deoxycytidine 5'-monophosphate phosphohydrolase (IR00909)
   H2O + dCMP → Deoxycytidine + Orthophosphate  (cytosol)
   Genes: (PP1414 or PP1620) or PP2531

689. 5-Hydroxykynurenamine decarboxy-lyase (R) (IR06958)
   5-Hydroxykynurenine → CO2 + 5-Hydroxykynurenamine  (cytosol)
   Genes: PP2552

690. 3alpha,7alpha,26-Trihydroxy-5beta-cholestane + NAD+ >=<3alpha,7alpha-Dihydroxy-5beta-cholestan-26-al + NADH (IR02552)
   NAD+ + 3alpha,7alpha,26-Trihydroxy-5beta-cholestane → NADH + H+ + 3alpha,7alpha-Dihydroxy-5beta-cholestan-26-al  (cytosol)
   Genes: PP1616 or PP3839

691. 3alpha,7alpha-Dihydroxy-5beta-cholestan-26-al:NAD+ oxidoreductase (IR04028)
   NAD+ + H2O + 3alpha,7alpha-Dihydroxy-5beta-cholestan-26-al → NADH + 3alpha,7alpha-Dihydroxy-5beta-cholestanate + H+  (cytosol)
   Genes: (((((PP5278 or PP2589) or PP2680) or PP5258) or PP3463) or PP0545) or PP2694

692. Octanoyl-CoA:oxygen 2-oxidoreductase (IR02156)
   Octanoyl-CoA + FAD → FADH2 + trans-Oct-2-enoyl-CoA  (cytosol)
   Genes: (PP2437 or PP2793) or PP1893

693. 5,10-Methylenetetrahydrofolate:glycine hydroxymethyltransferase (R) (IR06257)
   3-Hydroxy-N6,N6,N6-trimethyl-L-lysine → 4-Trimethylammoniobutanal + Glycine  (cytosol)
   Genes: PP0671 or PP0322

694. 4-Trimethylammoniobutanal:NAD+ oxidoreductase (IR01879)
   NAD+ + 4-Trimethylammoniobutanal + H2O → NADH + 4-Trimethylammoniobutanoate + H+  (cytosol)
   Genes: (((((PP5278 or PP2589) or PP2680) or PP5258) or PP3463) or PP0545) or PP2694

695. 2-Oxo-2,5-dihydrofuran-5-acetate delta3-delat2-isomerase (RR02374)
   2,5-Dihydro-5-oxofuran-2-acetate ⇌ 2-Oxo-2,3-dihydrofuran-5-acetate  (cytosol)
   Genes: PP3714

696. 4-Carboxymethylbut-3-en-4-olide enol-lactonohydrolase (IR01726)
   H2O + 2-Oxo-2,3-dihydrofuran-5-acetate → H+ + 3-Oxoadipate  (cytosol)
   Genes: PP1380

697. 4-Carboxymuconolactone carboxy-lyase (RR02006)
   2-Carboxy-2,5-dihydro-5-oxofuran-2-acetate + H+ ⇌ CO2 + 2-Oxo-2,3-dihydrofuran-5-acetate  (cytosol)
   Genes: PP1381 or PP3648

698. Choline:(acceptor) 1-oxidoreductase (IR01485)
   FAD + H2O + Betaine aldehyde → H+ + FADH2 + Betaine  (cytosol)
   Genes: PP5064

699. ATP:cob(I)alamin Co-beta-adenosyltransferase (IR03667)
   ATP + H2O + Cob(I)alamin → Pyrophosphate + Cobamide coenzyme + Orthophosphate  (cytosol)
   Genes: PP1672

700. trans-4-Hydroxy-L-proline:NAD+ oxidoreductase (IR01889)
   trans-4-Hydroxy-L-proline + FAD → L-1-Pyrroline-3-hydroxy-5-carboxylate + FADH2  (cytosol)
   Genes: PP4947

701. L-1-Pyrroline-3-hydroxy-5-carboxylate:NAD+ oxidoreductase (IR02477)
   NAD+ + L-1-Pyrroline-3-hydroxy-5-carboxylate + 2 H2O → NADH + H+ + L-erythro-4-Hydroxyglutamate  (cytosol)
   Genes: PP4947

702. L-erythro-4-Hydroxyglutamate:NAD+ oxidoreductase (IR04172)
   NADH + H+ + L-erythro-4-Hydroxyglutamate → NAD+ + H2O + L-4-Hydroxyglutamate semialdehyde  (cytosol)
   Genes: PP4947

703. 3alpha,7alpha,12alpha-Trihydroxy-5beta-cholestanoyl-CoA + FAD >=<3alpha,7alpha,12alpha-Trihydroxy-5beta-cholest-24-enoyl-CoA + FADH2 (IR02511)
   FAD + 3alpha,7alpha,12alpha-Trihydroxy-5beta-cholestanoyl-CoA → FADH2 + 3alpha,7alpha,12alpha-Trihydroxy-5beta-cholest-24-enoyl-CoA  (cytosol)
   Genes: (((PP3492 or PP2216) or PP0370) or PP0368) or PP3725

704. Sarcosine:oxygen oxidoreductase (demethylating) (IR00335)
   Sarcosine + H2O + Oxygen → Formaldehyde + H2O2 + Glycine  (cytosol)
   Genes: PP3775 or (((PP0326 and PP0325) and PP0324) and PP0323)

705. 3-Ureidoisobutyrate amidohydrolase (IR02526)
   H2O + H+ + 3-Ureidoisobutyrate → CO2 + NH4+ + 3-Aminoisobutanoate  (cytosol)
   Genes: PP0614 or PP4034

706. L-Glutamate 5-semialdehyde:NAD+ oxidoreductase (IR00116)
   L-Glutamate 5-semialdehyde + NAD+ + H2O → NADH + 2 H+ + L-Glutamate  (cytosol)
   Genes: PP4947

707. L-O-Phosphoserine phosphohydrolase (IR00322)
   O-Phospho-L-serine + H2O → L-Serine + Orthophosphate  (cytosol)
   Genes: PP4909

708. ATP:pyridoxal 5'-phosphotransferase (IR01425)
   ATP + Pyridoxamine → Pyridoxamine phosphate + H+ + ADP  (cytosol)
   Genes: PP5357

709. Pyridoxamine-5'-phosphate:oxygen oxidoreductase (deaminating) (IR00141)
   Pyridoxamine phosphate + H2O + Oxygen → Pyridoxal phosphate + NH4+ + H2O2  (cytosol)
   Genes: PP1129

710. N-Carbamoyl-beta-alanine amidohydrolase (IR00560)
   H2O + 2 H+ + 3-Ureidopropionate → CO2 + beta-Alanine + NH4+  (cytosol)
   Genes: PP0614 or PP4034

711. Protoporphyrin ferro-lyase (IR00156)
   Protoporphyrin + Iron → Heme + 2 H+  (cytosol)
   Genes: PP0744

712. L-Histidinol-phosphate phosphohydrolase (IR03879)
   L-Histidinol phosphate + H2O → L-Histidinol + Orthophosphate  (cytosol)

713. L-Histidinol:NAD+ oxidoreductase (IR03610)
   2 NAD+ + H2O + L-Histidinol → 2 NADH + L-Histidine + 3 H+  (cytosol)
   Genes: PP0966

714. L-Histidine ammonia-lyase (IR03618)
   L-Histidine → Urocanate + NH4+  (cytosol)
   Genes: PP5032

715. 4,5-Dihydro-4-oxo-5-imidazolepropanoate hydro-lyase (R) (IR06045)
   Urocanate + H2O → 4-Imidazolone-5-propanoate  (cytosol)
   Genes: PP5033

716. 4-Imidazolone-5-propanoate amidohydrolase (IR01277)
   4-Imidazolone-5-propanoate + H2O → N-Formimino-L-glutamate  (cytosol)
   Genes: PP5030

717. N-Formimino-L-glutamate iminohydrolase (IR01275)
   H2O + N-Formimino-L-glutamate → N-Formyl-L-glutamate + NH4+  (cytosol)
   Genes: PP5036

718. N-Formyl-L-glutamate amidohydrolase (IR00279)
   N-Formyl-L-glutamate + H2O → L-Glutamate + Formate  (cytosol)
   Genes: PP5029

719. L-Histidine carboxy-lyase (IR03617)
   L-Histidine → CO2 + 1H-Imidazole-4-ethanamine  (cytosol)
   Genes: PP2552

720. beta-Aminopropion aldehyde:NAD+ oxidoreductase (IR00559)
   NAD+ + H2O + beta-Aminopropion aldehyde → NADH + H+ + beta-Alanine  (cytosol)
   Genes: (((((PP5278 or PP2589) or PP2680) or PP5258) or PP3463) or PP0545) or PP2694

721. ATP:carbamate phosphotransferase (IR03646)
   Carbamate + ATP → Carbamoyl phosphate + H+ + ADP  (cytosol)
   Genes: PP0999

722. Phenylacetate:CoA ligase (IR01460)
   CoA + Phenylacetic acid + ATP → Phenylacetyl-CoA + Pyrophosphate + AMP  (cytosol)
   Genes: PP3279

723. Uroporphyrinogen I carboxy-lyase (IR02596)
   Uroporphyrinogen I → 4 CO2 + Coproporphyrinogen I  (cytosol)
   Genes: PP5074

724. Sedoheptulose 7-phosphate >=< D-Glycero-D-manno-heptose 7-phosphate (IR03031)
   Sedoheptulose 7-phosphate → D-Glycero-D-manno-heptose 7-phosphate  (cytosol)
   Genes: PP1323

725. ATP + D-Glycero-D-manno-heptose 7-phosphate >=< ADP +D-Glycero-D-manno-heptose 1,7-bisphosphate (IR03032)
   ATP + D-Glycero-D-manno-heptose 7-phosphate → H+ + ADP + D-Glycero-D-manno-heptose 1,7-bisphosphate  (cytosol)
   Genes: PP4934

726. D-Glycero-D-manno-heptose 1,7-bisphosphate + H2O >=<D-Glycero-D-manno-heptose 1-phosphate + Orthophosphate (IR03033)
   H2O + D-Glycero-D-manno-heptose 1,7-bisphosphate → D-Glycero-D-manno-heptose 1-phosphate + Orthophosphate  (cytosol)

727. ATP + D-Glycero-D-manno-heptose 1-phosphate >=< Pyrophosphate +ADP-D-glycero-D-manno-heptose (IR03030)
   ATP + H+ + D-Glycero-D-manno-heptose 1-phosphate → ADP-D-glycero-D-manno-heptose + Pyrophosphate  (cytosol)
   Genes: PP4934

728. ADP-D-glycero-D-manno-heptose 6-epimerase (IR02664)
   ADP-D-glycero-D-manno-heptose → ADP-L-glycero-D-manno-heptose  (cytosol)

729. 1-Hydroxy-2-naphthoate + NADH + H+ + Oxygen >=<Naphthalene-1,2-diol + CO2 + NAD+ + H2O (IR03020)
   1-Hydroxy-2-naphthoate + NADH + H+ + Oxygen → CO2 + Naphthalene-1,2-diol + NAD+ + H2O  (cytosol)
   Genes: PP3944

730. D-Glucuronolactone lactonohydrolase (RR03664)
   D-Glucuronolactone + H2O ⇌ H+ + D-Glucuronate  (cytosol)

731. Hydrogen selenide:NADP+ oxidoreductase (R) (IR06463)
   10 H+ + 3 NADP+ + Selenite → 3 H2O + 3 NADPH + Selenide  (cytosol)
   Genes: PP0860 and PP2371

732. ATP:selenide, water phosphotransferase (RR02085)
   ATP + H2O + Selenide ⇌ AMP + Selenophosphate + Orthophosphate  (cytosol)
   Genes: PP0823

733. D-Galacturonate ketol-isomerase (IR03821)
   D-Galacturonate → D-Tagaturonate  (cytosol)

734. D-Altronate:NAD+ 3-oxidoreductase (R) (IR05850)
   NADH + H+ + D-Tagaturonate → NAD+ + D-Altronate  (cytosol)

735. D-Altronate hydro-lyase (IR03694)
   D-Altronate → H2O + 2-Dehydro-3-deoxy-D-gluconate  (cytosol)
   Genes: PP2834

736. ATP:2-dehydro-3-deoxy-D-gluconate 6-phosphotransferase (IR03695)
   ATP + 2-Dehydro-3-deoxy-D-gluconate → H+ + ADP + 2-Dehydro-3-deoxy-6-phospho-D-gluconate  (cytosol)
   Genes: PP3378

737. Decanoyl-CoA:(acceptor) 2,3-oxidoreductase (IR04100)
   Decanoyl-CoA + FAD → FADH2 + trans-Dec-2-enoyl-CoA  (cytosol)
   Genes: (PP2437 or PP2793) or PP1893

738. 4-Hydroxybenzoate,NADH:oxygen oxidoreductase (3-hydroxylating) (IR03632)
   H+ + Oxygen + NADPH + 4-Hydroxybenzoate → H2O + 3,4-Dihydroxybenzoate + NADP+  (cytosol)
   Genes: PP3537

739. Selenomethionine methanethiol-lyase (deaminating) (IR04106)
   H2O + Selenomethionine → Methaneselenol + NH4+ + 2-Oxobutanoate  (cytosol)
   Genes: PP1308

740. ATP:L-methione S-adenosyltransferase (IR04107)
   ATP + H2O + H+ + Selenomethionine → Pyrophosphate + Se-Adenosylselenomethionine + Orthophosphate  (cytosol)
   Genes: PP4967

741. 3-O-Methylgallate:oxygen 4,5-oxidoreductase (decyclizing) (IR02386)
   3-O-Methylgallate + Oxygen → 2-Pyrone-4,6-dicarboxylate + Methanol  (cytosol)
   Genes: PP2518

742. 3-Butyn-1-al + PQQH2 >=< 3-Butyn-1-ol + PQQ (R) (IR07019)
   3-Butyn-1-ol + PQQ → 3-Butyn-1-al + PQQH2  (cytosol)
   Genes: PP2674

743. 3-Butyn-1-al:NAD+ oxidoreductase (IR02640)
   3-Butyn-1-al + NAD+ + H2O → 3-Butynoate + NADH + H+  (cytosol)
   Genes: (((((PP5278 or PP2589) or PP2680) or PP5258) or PP3463) or PP0545) or PP2694

744. sn-Glycero-3-phosphoethanolamine glycerophosphohydrolase (IR00894)
   sn-Glycero-3-phosphoethanolamine + H2O → Ethanolamine + sn-Glycerol 3-phosphate + H+  (cytosol)
   Genes: PP2152

745. Ethanolamine ammonia-lyase (IR00444)
   Ethanolamine → Acetaldehyde + NH4+  (cytosol)
   Genes: PP0542 and PP0543

746. Orotidine-5'-phosphate carboxy-lyase (IR00616)
   H+ + Orotidine 5'-phosphate → CO2 + UMP  (cytosol)
   Genes: PP1815

747. ATP pyrophosphate-lyase (cyclizing) (IR00064)
   ATP → Pyrophosphate + 3',5'-Cyclic AMP  (cytosol)
   Genes: PP5222

748. ATP:nicotinamide-nucleotide adenylyltransferase (RR00099)
   ATP + H+ + Nicotinamide D-ribonucleotide ⇌ Pyrophosphate + NAD+  (cytosol)
   Genes: PP4810

749. Itaconate:CoA ligase (ADP-forming) (RR01349)
   CoA + ATP + 3 H+ + Itaconate ⇌ Itaconyl-CoA + ADP + Orthophosphate  (cytosol)
   Genes: PP4185 and PP4186

750. Cytosine aminohydrolase (IR00623)
   H2O + H+ + Cytosine → NH4+ + Uracil  (cytosol)
   Genes: PP1100 or PP3189

751. Benzoate + NADH + H+ + Oxygen >=<1,6-Dihydroxy-cis-2,4-cyclohexadiene-1-carboxylic acid + NAD+ (IR03012)
   NADH + 2 H+ + Oxygen + Benzoate → NAD+ + 1,6-Dihydroxy-cis-2,4-cyclohexadiene-1-carboxylic acid  (cytosol)
   Genes: PP3161 and PP3162

752. cis-1,2-Dihydroxycyclohexa-3,5-diene-1-carboxylate:NAD+oxidoreductase (IR00491)
   NAD+ + 1,6-Dihydroxy-cis-2,4-cyclohexadiene-1-carboxylic acid → CO2 + NADH + Catechol + H+  (cytosol)
   Genes: PP3164

753. NADH5 (IR04363)
   Ubiquinone-8 + NADH + H+ → Ubiquinol-8 + NAD+  (cytosol)
   Genes: (((((((((((PP4124 and PP4121) and PP4127) and PP4123) and PP4129) and PP4119) and PP4128) and PP4126) and PP4130) and PP4120) and PP4125) and PP4131) and PP4122

754. N4-Acetylaminobutanal:NAD+ oxidoreductase (IR04171)
   N4-Acetylaminobutanal + NAD+ + H2O → NADH + 4-Acetamidobutanoate + H+  (cytosol)
   Genes: (((((PP5278 or PP2589) or PP2680) or PP5258) or PP3463) or PP0545) or PP2694

755. Selenocystathionine Lysteine-lyase (deaminating) (IR04162)
   Selenocystathionine + H2O → NH4+ + Selenocysteine + 2-Oxobutanoate  (cytosol)
   Genes: PP4594

756. beta-D-Glucosyl-2-coumarinate glucohydrolase (IR04165)
   H2O + cis-beta-D-Glucosyl-2-hydroxycinnamate → D-Glucose + cis-2-Hydroxy cinnamate  (cytosol)
   Genes: PP1403

757. ATP:D-glucose 6-phosphotransferase (IR00149)
   D-Glucose + ATP → D-Glucose 6-phosphate + H+ + ADP  (cytosol)
   Genes: PP1011

758. D-Glucose-6-phosphate:NADP+ 1-oxoreductase (RR00511)
   D-Glucose 6-phosphate + NADP+ ⇌ D-Glucono-1,5-lactone 6-phosphate + H+ + NADPH  (cytosol)
   Genes: (PP4042 or PP1022) or PP5351

759. 6-Phospho-D-glucono-1,5-lactone lactonohydrolase (IR01114)
   D-Glucono-1,5-lactone 6-phosphate + H2O → H+ + 6-Phospho-D-gluconate  (cytosol)
   Genes: PP1023

760. phosphoglucomutase (RR08939)
   D-Glucose 1-phosphate ⇌ D-Glucose 6-phosphate  (cytosol)
   Genes: (PP1777 or PP3578) or PP5288

761. ATP:shikimate 3-phosphotransferase (IR01357)
   Shikimate + ATP → H+ + Shikimate 3-phosphate + ADP  (cytosol)
   Genes: PP5079

762. L-Cystine Lysteine-lyase (deaminating) (IR01353)
   H2O + L-Cystine → Thiocysteine + NH4+ + Pyruvate  (cytosol)
   Genes: PP4594

763. Cobamide coenzyme + GMP >=< Adenosine-GDP-cobinamide +alpha-Ribazole (R) (IR07064)
   alpha-Ribazole + Adenosine-GDP-cobinamide → H+ + Cobamide coenzyme + GMP  (cytosol)
   Genes: PP1681

764. 5-Hydroxyindoleacetaldehyde:NAD+ oxidoreductase (IR04157)
   NAD+ + H2O + 5-Hydroxyindoleacetaldehyde → 5-Hydroxyindoleacetate + NADH + H+  (cytosol)
   Genes: (((((PP5278 or PP2589) or PP2680) or PP5258) or PP3463) or PP0545) or PP2694

765. sn-Glycero-3-phosphocholine glycerophosphohydrolase (IR00662)
   H2O + sn-Glycero-3-phosphocholine → sn-Glycerol 3-phosphate + Choline + H+  (cytosol)
   Genes: PP2152

766. 2-Deoxy-D-ribose 5-phosphate + ADP >=< Deoxyribose + ATP (RR01593)
   2-Deoxy-D-ribose 5-phosphate + H+ + ADP ⇌ ATP + Deoxyribose  (cytosol)
   Genes: PP2458

767. ATP:nucleoside-diphosphate phosphatransferase (RR02032)
   ATP + H+ + dIDP ⇌ dITP + ADP  (cytosol)
   Genes: PP0849

768. D-Glucuronolactone:NAD+ oxidoreductase (IR01705)
   D-Glucuronolactone + NAD+ + 2 H2O → D-Glucarate + NADH + 3 H+  (cytosol)
   Genes: (((((PP5278 or PP2589) or PP2680) or PP5258) or PP3463) or PP0545) or PP2694

769. 2-Propyn-1-al + PQQH2 >=< 2-Propyn-1-ol + PQQ (R) (IR08557)
   2-Propyn-1-ol + PQQ → 2-Propyn-1-al + PQQH2  (cytosol)
   Genes: PP2674

770. 2-Propyn-1-al:NAD+ oxidoreductase (IR01689)
   NAD+ + H2O + 2-Propyn-1-al → Propynoate + NADH + H+  (cytosol)
   Genes: (((((PP5278 or PP2589) or PP2680) or PP5258) or PP3463) or PP0545) or PP2694

771. Propanoyl-CoA + Orthophosphate >=< Propanoyl phosphate + CoA (R) (IR04953)
   CoA + Propanoyl phosphate → Propanoyl-CoA + Orthophosphate  (cytosol)
   Genes: PP0774

772. P1,P4-Bis(5'-nucleosyl)-tetraphosphate nucleotidebisphosphohydrolase (IR00090)
   H2O + P1,P4-Bis(5'-adenosyl) tetraphosphate → 2 H+ + 2 ADP  (cytosol)
   Genes: PP0399

773. ATP:NAD+ 2'-phosphotransferase (IR00074)
   NAD+ + ATP → H+ + ADP + NADP+  (cytosol)
   Genes: PP2012

774. CBMK (IR04375)
   CO2 + ATP + NH4+ → Carbamoyl phosphate + 2 H+ + ADP  (cytosol)
   Genes: PP0999

775. ATP:D-glucose 6-phosphotransferase (IR00819)
   ATP + D-Mannose → H+ + ADP + D-Mannose 6-phosphate  (cytosol)

776. D-Mannose 6-phosphate 1,6-phosphomutase (RR01014)
   D-Mannose 6-phosphate ⇌ D-Mannose 1-phosphate  (cytosol)
   Genes: PP1777 or PP5288

777. GDP:D-mannose-1-phosphate guanylyltransferase (RR00546)
   H+ + D-Mannose 1-phosphate + GDP ⇌ GDPmannose + Orthophosphate  (cytosol)
   Genes: PP1776 or PP1277

778. GDP-D-mannose:NAD+ 6-oxidoreductase (IR00544)
   2 NAD+ + H2O + GDPmannose → 2 NADH + GDP-D-mannuronate + 3 H+  (cytosol)
   Genes: PP1288

779. GDPmannose 4,6-hydro-lyase (IR00548)
   GDPmannose → GDP-4-dehydro-6-deoxy-D-mannose + H2O  (cytosol)
   Genes: PP1799

780. GTP:alpha-D-mannose-1-phosphate guanylyltransferase (IR00547)
   GTP + H+ + D-Mannose 1-phosphate → Pyrophosphate + GDPmannose  (cytosol)
   Genes: PP1277

781. 2-Hexaprenyl-6-methoxyphenol + Oxygen >=<2-Hexaprenyl-6-methoxy-1,4-benzoquinone + H2O (IR02601)
   2-Hexaprenyl-6-methoxyphenol + Oxygen → H2O + 2-Hexaprenyl-6-methoxy-1,4-benzoquinone  (cytosol)
   Genes: PP5199

782. 2'-Deoxyadenosine 5'-monophosphate phosphohydrolase (RR01145)
   H2O + dAMP ⇌ Deoxyadenosine + Orthophosphate  (cytosol)
   Genes: (PP1414 or PP1620) or PP2531

783. Deoxyadenosine aminohydrolase (IR01474)
   H2O + H+ + Deoxyadenosine → Deoxyinosine + NH4+  (cytosol)
   Genes: PP0591

784. 2-Phosphoglycolate phosphohydrolase (IR00824)
   H2O + 2-Phosphoglycolate → Glycolate + Orthophosphate  (cytosol)
   Genes: ((PP0094 or PP0416) or PP1764) or PP1907

785. NH4+-NH3 equilibration (RR09005)
   NH4+ ⇌ NH3 + H+  (cytosol)

786. Propanoate:CoA ligase (AMP-forming) (RR00827)
   Propanoate + ATP + 2 H+ ⇌ Pyrophosphate + Propinol adenylate  (cytosol)
   Genes: ((PP4702 or PP4487) or PP2351) or PP2213

787. ATP:nucleoside-diphosphate phosphatransferase (RR00420)
   IDP + ATP ⇌ ITP + ADP  (cytosol)
   Genes: PP0849

788. Palmitate:CoA ligase (AMP-forming) (RR00812)
   Palmitate + CoA + ATP ⇌ Pyrophosphate + AMP + Palmitoyl-CoA  (cytosol)
   Genes: (PP4549 or PP3458) or PP4550

789. Palmitoyl-CoA:oxygen 2-oxidoreductase (IR00811)
   FAD + Palmitoyl-CoA → trans-Hexadec-2-enoyl-CoA + FADH2  (cytosol)
   Genes: (PP2437 or PP2793) or PP1893

790. Cobalt-precorrin 8 >=< Cobyrinate (RR03164)
   Cobalt-precorrin 8 ⇌ Cobyrinate  (cytosol)
   Genes: PP4828

791. Cobalt-precorrin 6 + NADPH + H+ >=< Cobalt-dihydro-precorrin 6 +NADP+ (RR03162)
   H+ + NADPH + Cobalt-precorrin 6 ⇌ NADP+ + Cobalt-dihydro-precorrin 6  (cytosol)
   Genes: PP4832

792. beta-D-Glucoside glucohydrolase (IR00019)
   Cellobiose + H2O → 2 beta-D-Glucose  (cytosol)
   Genes: PP1403

793. Chitobiose + H2O >=< 2 N-Acetyl-D-glucosamine (IR00015)
   Chitobiose + H2O → 2 N-Acetyl-D-glucosamine  (cytosol)
   Genes: PP2145

794. NADPH:NAD+ oxidoreductase (B-specific) (RR00079)
   NAD+ + NADPH ⇌ NADH + NADP+  (cytosol)
   Genes: PP0155 or PP2151

795. HCO3 equilibration reaction (RR08916)
   CO2 + H2O ⇌ HCO3- + H+  (cytosol)

796. 3-Hydroxy-L-tyrosine carboxy-lyase (IR01137)
   3,4-Dihydroxy-L-phenylalanine → CO2 + 4-(2-Aminoethyl)-1,2-benzenediol  (cytosol)
   Genes: PP2552

797. Pyrophosphate phosphohydrolase (IR00001)
   Pyrophosphate + H2O → H+ + 2 Orthophosphate  (cytosol)
   Genes: PP0538

798. Hydorogen-peroxide:hydrogen-peroxide oxidoreductase (IR00006)
   2 H2O2 → 2 H2O + Oxygen  (cytosol)
   Genes: ((PP2887 or PP0115) or PP0481) or PP3668

799. 4-(phosphonooxy)threonine:NAD oxidoreductase (RR03182)
   NAD+ + H+ + O-Phospho-4-hydroxy-L-threonine ⇌ CO2 + NADH + 3-Amino-2-oxopropyl phosphate  (cytosol)
   Genes: PP0402

800. 5-Methylcytosine aminohydrolase (RR00853)
   5-Methylcytosine + H2O + H+ ⇌ Thymine + NH4+  (cytosol)
   Genes: PP1100 or PP3189

801. glycogen synthase (ADPGlc) (IR04310)
   ADPglucose → H+ + ADP + Glycogen  (cytosol)
   Genes: PP4050

802. glycogen phosphorylase (IR04311)
   Glycogen + Orthophosphate → D-Glucose 1-phosphate  (cytosol)
   Genes: PP5041

803. ATP:alpha-D-glucose-1-phosphate adenyltransferase (IR00601)
   D-Glucose 1-phosphate + ATP + H+ → ADPglucose + Pyrophosphate  (cytosol)